A KEGG organism pathway
Organism: Saccharolobus solfataricus SARC-C (Prokaryotes > Archaea > Thermoproteota > Saccharolobus)
Derived from the reference map by orthology, which does not show that the pathway is active here.

Genes:
  SULC_0798: glycoside hydrolase family 1 protein [K01190; EC 3.2.1.23]
  SULC_0785: alpha-mannosidase [K01191; EC 3.2.1.24]
  SULC_0838: alpha-L-fucosidase [K01206; EC 3.2.1.51]

Name of this pathway: Other glycan degradation - Saccharolobus solfataricus SARC-C
KEGG pathway ssof00511
Class: Metabolism > Glycan biosynthesis and metabolism
